Amino Acid Metabolism in an organism or community that the file does not name
Subsystem of SRR9205705.asm1 (Gibbons-Lab/2021_microbiome_course_data), a genome-scale metabolic model of an organism or community that the file does not name. It holds 30 reactions and 20 genes.
The model file names no subsystems; reactions are grouped by the subsystem or pathway that their identifiers have in BiGG, VMH, KEGG or MetaCyc, so a group may be only a fragment of its pathway.

- (S)-2-Acetolactate → 2-Oxo-3-hydroxyisovalerate in the cytosol. 2-Acetolactate methylmutase, encoded by k141_19_35.
- (R)-2,3-Dihydroxy-3-methylbutanoate + NADP+ ⇌ 2-Oxo-3-hydroxyisovalerate + H+ + NADPH in the cytosol. (R)-2,3-Dihydroxy-3-methylbutanoate:NADP+ oxidoreductase, encoded by k141_19_35.
- 2 methylbutyraldehyde + H2O + NAD+ ⇌ 2 methyl butanoic acid + 2 H+ + NADH in the cytosol. 2 methylbutanal dehydrogenase acid forming, no gene assigned.
- (S)-2-Acetolactate + Thiamine diphosphate ⇌ Hydroxy ethyl Thiamin diphosphate + Pyruvate in the cytosol. Acetolactate synthase (EC 2.2.1.6), encoded by k141_19_33.
- O-Acetyl-L-serine + Reduced thioredoxin + Thiosulfate → Acetate + L-Cysteine + Sulfite + Oxidized thioredoxin + H+ in the cytosol. O3-Acetyl-L-serine acetate-lyase (adding hydrogen sulfide), encoded by k141_2_43.
- L-Alanine + H2O + NAD+ → H+ + NADH + Ammonium + Pyruvate in the cytosol. L-alanine dehydrogenase (EC 1.4.1.1), encoded by k141_65_4. Rhea 18405, 18406; KEGG R00396; MetaNetX MNXR95687.
- 4-Phospho-L-aspartate + NADPH + H+ ⇌ L-Aspartate 4-semialdehyde + NADP+ + Phosphate in the cytosol. Aspartate-semialdehyde dehydrogenase, encoded by k141_62_341.
- L-Aspartate 4-semialdehyde + H+ + NADPH + Putrescine → Carboxyspermidine + H2O + NADP+ in the cytosol. Carboxyspermidine dehydrogenase (EC 1.5.1.43), encoded by k141_47_8. Rhea 34111, 34112; KEGG R09079; MetaNetX MNXR96936.
- Carboxyspermidine + H+ → CO2 + Spermidine in the cytosol. Carboxynorspermidine decarboxylase (EC 4.1.1.96), encoded by k141_47_10. Rhea 34095, 34096; KEGG R09081; MetaNetX MNXR96935.
- 2 ATP + L-Glutamine + H2O + Bicarbonate → 2 ADP + Carbamoyl phosphate + L-Glutamate + 2 H+ + Phosphate in the cytosol. Carbamoyl-phosphate synthase (glutamine-hydrolysing), encoded by k141_58_10 and k141_58_11.
- 5-O-(1-Carboxyvinyl)-3-phosphoshikimate → Chorismate + Phosphate in the cytosol. Chorismate synthase, encoded by k141_17_17.
- Acetyl-CoA + 2-Oxoglutarate + H2O + 2 H+ → CoA + 2 Hydroxybutane 1 2 4 tricarboxylate C7H7O7 in the cytosol. Homocitrate synthase, encoded by k141_19_25. MetaNetX MNXR100572.
- ATP + L-Homoserine → ADP + O-Phospho-L-homoserine + H+ in the cytosol. Homoserine kinase, encoded by k141_19_31.
- 3-Carboxy-2-hydroxy-4-methylpentanoate + NAD+ → (2S)-2-isopropyl-3-oxosuccinate + H+ + NADH in the cytosol. 3-isopropylmalate dehydrogenase, encoded by k141_19_29.
- (2S)-2-isopropyl-3-oxosuccinate + H+ → 4-Methyl-2-oxopentanoate + CO2 in the cytosol. (2S)-2-isopropyl-3-oxosuccinate decarboxylation (spontaneous), no gene assigned.
- L-Arogenate + Oxaloacetate ⇌ L-Aspartate + Prephenate + H+ in the cytosol. L-Aspartate 2-oxoglutarate aminotransferase, encoded by k141_37_30.
- L-Aspartate + ATP + L-Citrulline → AMP + N(omega)-(L-Arginino)succinate + Diphosphate + H+ in the cytosol. Argininosuccinate synthase, reversible, encoded by k141_54_112.
- L-Histidinol + NAD+ → H+ + L-Histidinal + NADH in the cytosol. L-Histidinol NAD oxidoreductase, encoded by k141_37_29.
- H2O + L-Histidinal + NAD+ → 2 H+ + L-Histidine + NADH in the cytosol. L-Histidinal NAD oxidoreductase, encoded by k141_37_29.
- Ornithine → Ammonium + L-Proline in the cytosol. Ornithine cyclodeaminase, encoded by k141_54_103.
- H2O + 1-(5-Phosphoribosyl)-ATP → Diphosphate + 1-(5-Phosphoribosyl)-AMP + H+ in the cytosol. Phosphoribosyl-ATP pyrophosphatase, encoded by k141_37_35.
- 2-Methylbutanoyl-CoA + Phosphate → 2 methylbutanoyl p + CoA in the cytosol. 2 oxobutanoyl coa phosphotransacetylation, no gene assigned.
- 2 methylbutanoyl p + ADP → 2 methyl butanoic acid + ATP in the cytosol. 2 methylbutanoyl p acyl kinase, encoded by k141_17_61.
- Isovaleryl-CoA + Phosphate → CoA + Isovaleryl phosphate in the cytosol. Isovaleryl coa phosphotransacetylation, no gene assigned.
- ADP + Isovaleryl phosphate → 3 methylbutanoic acid + ATP in the cytosol. Isovaleryl p acyl kinase, encoded by k141_17_61.
- Isobutyryl-CoA + Phosphate → CoA + Isobutyryl phosphate in the cytosol. Isobutyryl phosphotransacetylase, no gene assigned.
- ADP + Isobutyryl phosphate → 2 methylpropanoic acid + ATP in the cytosol. Isobutyryl p acyl kinase, encoded by k141_17_61.
- 2 methylpropanoic acid [cytosol] + H+ [cytosol] ⇌ 2 methylpropanoic acid [extracellular space] + H+ [extracellular space]. 2 methylpropanoic acid transport H symport, no gene assigned.
- H2O + L-Threonine O-3-phosphate ⇌ Phosphate + L-Threonine in the cytosol. Phospho-threonine phosphatase, no gene assigned.
- ATP + Shikimate → ADP + Shikimate 5-phosphate + H+ in the cytosol. Shikimate kinase, encoded by k141_75_95.